Fatty acid elongation in Cellulophaga baltica 18
Subsystem of KBase model GCF_000468615.2, a genome-scale metabolic model of Cellulophaga baltica 18. It holds 17 reactions and 5 genes.
The model file names no subsystems; reactions are grouped by the subsystem or pathway that their identifiers have in BiGG, VMH, KEGG or MetaCyc, so a group may be only a fragment of its pathway.

- NAD + (S)-3-Hydroxyhexadecanoyl-CoA ⇌ NADH + H+ + 3-Oxopalmitoyl-CoA in the cytosol. (S)-3-Hydroxyhexadecanoyl-CoA:NAD+ oxidoreductase (EC 1.1.1.211, 1.1.1.35), encoded by M666_RS18275.
- Acetyl-CoA + Myristoyl-CoA ⇌ CoA + 3-Oxopalmitoyl-CoA in the cytosol. myristoyl-CoA:acetylCoA C-myristoyltransferase (EC 2.3.1.155, 2.3.1.16), encoded by M666_RS18280.
- Acetyl-CoA + Hexanoyl-CoA ⇌ CoA + 3-Oxooctanoyl-CoA in the cytosol. Hexanoyl-CoA:acetyl-CoA C-acyltransferase (EC 2.3.1.16), encoded by M666_RS18280.
- NAD + (S)-Hydroxyoctanoyl-CoA ⇌ NADH + H+ + 3-Oxooctanoyl-CoA in the cytosol. (S)-Hydroxyoctanoyl-CoA:NAD+ oxidoreductase (EC 1.1.1.211, 1.1.1.35), encoded by M666_RS18275.
- (S)-Hydroxydecanoyl-CoA ⇌ H2O + (2E)-Decenoyl-CoA in the cytosol. (S)-Hydroxydecanoyl-CoA hydro-lyase (EC 4.2.1.17, 4.2.1.74), encoded by M666_RS05980 and M666_RS16325.
- (S)-3-Hydroxydodecanoyl-CoA ⇌ H2O + (2E)-Dodecenoyl-CoA in the cytosol. (S)-3-Hydroxydodecanoyl-CoA hydro-lyase (EC 4.2.1.17, 4.2.1.74), encoded by M666_RS05980 and M666_RS16325.
- NAD + (S)-3-Hydroxytetradecanoyl-CoA ⇌ NADH + H+ + 3-Oxotetradecanoyl-CoA in the cytosol. (S)-3-Hydroxytetradecanoyl-CoA:NAD+ oxidoreductase (EC 1.1.1.211, 1.1.1.35), encoded by M666_RS18275.
- Acetyl-CoA + Lauroyl-CoA ⇌ CoA + 3-Oxotetradecanoyl-CoA in the cytosol. Lauroyl-CoA:acetyl-CoA C-acyltransferase (EC 2.3.1.16), encoded by M666_RS18280.
- (S)-3-Hydroxyhexadecanoyl-CoA ⇌ H2O + (2E)-Hexadecenoyl-CoA in the cytosol. (S)-3-Hydroxyhexadecanoyl-CoA hydro-lyase (EC 4.2.1.17, 4.2.1.74), encoded by M666_RS05980 and M666_RS16325.
- NAD + (S)-Hydroxydecanoyl-CoA ⇌ NADH + H+ + 3-Oxodecanoyl-CoA in the cytosol. (S)-Hydroxydecanoyl-CoA:NAD+ oxidoreductase (EC 1.1.1.211, 1.1.1.35), encoded by M666_RS18275.
- Acetyl-CoA + Octanoyl-CoA ⇌ CoA + 3-Oxodecanoyl-CoA in the cytosol. Octanoyl-CoA:acetyl-CoA C-acyltransferase (EC 2.3.1.16), encoded by M666_RS18280.
- (S)-Hydroxyoctanoyl-CoA ⇌ H2O + (2E)-Octenoyl-CoA in the cytosol. (S)-Hydroxyoctanoyl-CoA hydro-lyase (EC 4.2.1.17, 4.2.1.74), encoded by M666_RS05980 and M666_RS16325.
- Acetyl-CoA + Decanoyl-CoA ⇌ CoA + 3-Oxododecanoyl-CoA in the cytosol. Decanoyl-CoA:acetyl-CoA C-acyltransferase (EC 2.3.1.16), encoded by M666_RS18280.
- NAD + (S)-3-Hydroxydodecanoyl-CoA ⇌ NADH + H+ + 3-Oxododecanoyl-CoA in the cytosol. (S)-3-Hydroxydodecanoyl-CoA:NAD+ oxidoreductase (EC 1.1.1.211, 1.1.1.35), encoded by M666_RS18275.
- NAD + (S)-Hydroxyhexanoyl-CoA ⇌ NADH + H+ + 3-Oxohexanoyl-CoA in the cytosol. (S)-Hydroxyhexanoyl-CoA:NAD+ oxidoreductase (EC 1.1.1.211, 1.1.1.35), encoded by M666_RS18275.
- Acetyl-CoA + Butyryl-CoA ⇌ CoA + 3-Oxohexanoyl-CoA in the cytosol. butanoyl-CoA:acetyl-CoA C-butanoyltransferase (EC 2.3.1.16, 2.3.1.9), encoded by M666_RS18280 or (M666_RS11665 and M666_RS18280).
- (S)-3-Hydroxytetradecanoyl-CoA ⇌ H2O + (2E)-Tetradecenoyl-CoA in the cytosol. (S)-3-Hydroxytetradecanoyl-CoA hydro-lyase (EC 4.2.1.17, 4.2.1.74), encoded by M666_RS05980 and M666_RS16325.

Genes: M666_RS18275, M666_RS18280, M666_RS05980, M666_RS16325, M666_RS11665